Cardiolipin Biosynthesis CL(18:0/20:4(5Z,8Z,11Z,14Z)/16:0/18:2(9Z,12Z)) (SMP0249747)

Organism: Homo sapiens
Category: Metabolite Pathway / Metabolic

Description:
Cardiolipin (CL) is an important component of the inner mitochondrial membrane where it constitutes about 20% of the total lipid composition. It is essential for the optimal function of numerous enzymes that are involved in mitochondrial energy metabolism (Wikipedia). Cardiolipin biosynthesis occurs mainly in the mitochondria, but there also exists an alternative synthesis route for CDP-diacylglycerol that takes place in the endoplasmic reticulum. This second route may supplement this pathway. All membrane-localized enzymes are coloured dark green in the image. First, dihydroxyacetone phosphate (or glycerone phosphate) from glycolysis is used by the cytosolic enzyme glycerol-3-phosphate dehydrogenase [NAD(+)] to synthesize sn-glycerol 3-phosphate. Second, the mitochondrial outer membrane enzyme glycerol-3-phosphate acyltransferase esterifies an acyl-group to the sn-1 position of sn-glycerol 3-phosphate to form 1-acyl-sn-glycerol 3-phosphate (lysophosphatidic acid or LPA). Third, the enzyme 1-acyl-sn-glycerol-3-phosphate acyltransferase converts LPA into phosphatidic acid (PA or 1,2-diacyl-sn-glycerol 3-phosphate) by esterifying an acyl-group to the sn-2 position of the glycerol backbone. PA is then transferred to the inner mitochondrial membrane to continue cardiolipin synthesis. Fourth, magnesium-dependent phosphatidate cytidylyltransferase catalyzes the conversion of PA into CDP-diacylglycerol. Fifth, CDP-diacylglycerol--glycerol-3-phosphate 3-phosphatidyltransferase synthesizes phosphatidylglycerophosphate (PGP). Sixth, phosphatidylglycerophosphatase and protein-tyrosine phosphatase dephosphorylates PGP to form phosphatidylglycerol (PG). Last, cardiolipin synthase catalyzes the synthesis of cardiolipin by transferring a phosphatidyl group from a second CDP-diacylglycerol to PG. It requires a divalent metal cation cofactor.

Reactions among these elements:
1. Dihydroxyacetone phosphate + NADH => Glycerol 3-phosphate + NAD; catalysed by Glycerol-3-phosphate dehydrogenase [NAD(+)], cytoplasmic (GPD1)
2. LysoPA(18:0/0:0) + Arachidonyl-CoA => PA(18:0/20:4(5Z,8Z,11Z,14Z)) + Coenzyme A; catalysed by 1-Acyl-sn-glycerol-3-phosphate acyltransferase epsilon (AGPAT5)
3. Cytidine triphosphate + PA(18:0/20:4(5Z,8Z,11Z,14Z)) => Pyrophosphate + CDP-DG(18:0/20:4(5Z,8Z,11Z,14Z)); catalysed by Phosphatidate cytidylyltransferase 2 (CDS2)
4. CDP-DG(18:0/20:4(5Z,8Z,11Z,14Z)) + Glycerol 3-phosphate => PGP(18:0/20:4(5Z,8Z,11Z,14Z)) + Cytidine monophosphate; catalysed by CDP-diacylglycerol--glycerol-3-phosphate 3-phosphatidyltransferase, mitochondrial (PGS1)

Proteins:
Glycerol-3-phosphate dehydrogenase [NAD(+)], cytoplasmic (GPD1, P21695); 1-Acyl-sn-glycerol-3-phosphate acyltransferase epsilon (AGPAT5, Q9NUQ2); Phosphatidate cytidylyltransferase 2 (CDS2, O95674); CDP-diacylglycerol--glycerol-3-phosphate 3-phosphatidyltransferase, mitochondrial (PGS1, Q32NB8); Phosphatidylglycerophosphatase and protein-tyrosine phosphatase 1 (PTPMT1, Q8WUK0); Cardiolipin synthase (CRLS1, Q9UJA2); Glycerol-3-phosphate acyltransferase

Genes in the diagram:
GPAM

Metabolites:
Arachidonyl-CoA; CDP-DG(16:0/18:2(9Z,12Z)); CDP-DG(18:0/20:4(5Z,8Z,11Z,14Z)); Coenzyme A; Cytidine monophosphate; Cytidine triphosphate; Dihydroxyacetone phosphate; Glycerol 3-phosphate; Heptadecanoyl-CoA; Hydrogen Ion; LysoPA(18:0/0:0); NAD; NADH; PA(18:0/20:4(5Z,8Z,11Z,14Z)); PG(16:0/16:0); PGP(18:0/20:4(5Z,8Z,11Z,14Z)); Phosphate; Pyrophosphate; Water

References:
PMID 16678169, PMID 21173190, PMID 22409430, PMID 18238778, PMID 16460752, PMID 24549054, PMID 7772607, PMID 14702039, PMID 17974005